Path2Models BMID000000142526: Butanoate metabolism
Organism: Streptococcus agalactiae serotype Ia (strain GD201008-001)
13 reactions and 14 genes.
The model assigns no subsystems; reactions are grouped by the KEGG pathway of their KEGG reaction, so a group may be only a fragment of its pathway. Arrows are two-way because the pipeline did not curate directions.

1. acetyl-CoA:acetoacetyl-CoA C-acetyltransferase (thioester-hydrolysing, carboxymethyl-forming) (MNXR2982_i), EC 2.3.3.10, 4.1.3.5
   H(+) + CoA + (3S)-3-hydroxy-3-methylglutaryl-CoA(5-) <-> acetoacetyl-CoA(4-) + H2O + acetyl-CoA(4-)  (intracellular)
   Genes: A964_1230

2. Acetyl-CoA:acetyl-CoA C-acetyltransferase (MNXR341_i), EC 2.3.1.16, 2.3.1.9
   CoA + acetoacetyl-CoA(4-) <-> 2 acetyl-CoA(4-)  (intracellular)
   Genes: A964_0496

3. Acetyl-CoA:formate C-acetyltransferase (MNXR4175_i), EC 1.97.1.4, 2.3.1.54
   CoA + pyruvate <-> acetyl-CoA(4-) + formate  (intracellular)
   Genes: A964_0338 or A964_1632 or A964_0881 or A964_0882 or A964_0883 or A964_0884

4. pyruvate:ferredoxin 2-oxidoreductase (CoA-acetylating) (MNXR56605_i), EC 1.2.7.-, 1.2.7.1
   H(+) + CO(2) + reduced ferredoxin + acetyl-CoA(4-) <-> CoA + oxidized ferredoxin + pyruvate  (intracellular)
   Genes: A964_0338 or A964_0881 or A964_0882 or A964_0883 or A964_0884 or A964_1632

5. pyruvate:pyruvate acetaldehydetransferase (decarboxylating) (MNXR392_i), EC 2.2.1.6, 4.1.3.18
   H(+) + 2 pyruvate <-> CO(2) + 2-acetyllactate  (intracellular)
   Genes: A964_1165

6. 2-Acetolactate carboxy-lyase (MNXR391_i), EC 4.1.1.5
   H(+) + 2-acetyllactate <-> CO(2) + (R)-acetoin  (intracellular)
   Genes: A964_1164

7. (R,R)-Butane-2,3-diol:NAD+ oxidoreductase (MNXR5668_i), EC 1.1.1.4
   H(+) + NADH(2-) + (R)-acetoin <-> (R,R)-butane-2,3-diol + NAD(+)  (intracellular)
   Genes: A964_0556

8. Succinate-semialdehyde:NAD+ oxidoreductase (MNXR4909_i), EC 1.2.1.16, 1.2.1.24
   2 H(+) + NADH(2-) + succinate(2-) <-> 4-oxobutanoate + H2O + NAD(+)  (intracellular)
   Genes: A964_1099

9. butanal:NAD+ oxidoreductase (CoA-acylating) (MNXR5687_i), EC 1.2.1.10, 1.2.1.57
   H(+) + NADH(2-) + butanoyl-CoA <-> butanal + CoA + NAD(+)  (intracellular)
   Genes: A964_0052

10. (R)-Acetoin:NAD+ oxidoreductase (MNXR9072_i), EC 1.1.1.303, 1.1.1.4, 1.1.1.5
   H(+) + NADH(2-) + butane-2,3-dione <-> (R)-acetoin + NAD(+)  (intracellular)
   Genes: A964_0556

11. (S)-3-Hydroxybutanoyl-CoA:NAD+ oxidoreductase (MNXR2899_i), EC 1.1.1.157, 1.1.1.211, 1.1.1.35
   H(+) + NADH(2-) + acetoacetyl-CoA(4-) <-> (S)-3-hydroxybutanoyl-CoA(4-) + NAD(+)  (intracellular)
   Genes: A964_1577

12. (S)-3-Hydroxybutanoyl-CoA:NADP+ oxidoreductase (MNXR5688_i), EC 1.1.1.157, 1.1.1.35
   H(+) + acetoacetyl-CoA(4-) + NADPH <-> (S)-3-hydroxybutanoyl-CoA(4-) + NADP(+)  (intracellular)
   Genes: A964_1577

13. Succinate-semialdehyde:NADP+ oxidoreductase (MNXR4910_i), EC 1.2.1.16, 1.2.1.79
   2 H(+) + succinate(2-) + NADPH <-> 4-oxobutanoate + H2O + NADP(+)  (intracellular)
   Genes: A964_1099